Gut microbiome atlas model msp_0501: Amino sugar and nucleotide sugar metabolism
Organism: Megasphaera elsdenii (metagenomic species pangenome msp_0501)
15 reactions.
The model file names no subsystems; reactions are grouped by the subsystem or pathway that their identifiers have in BiGG, VMH, KEGG or MetaCyc, so a group may be only a fragment of its pathway.

1. Hexosaminidase, EC 3.2.1.52
   H2O + Chitobiose => 2 N-Acetyl-D-glucosamine  (cytosol)

2. ATP:D-glucosamine phosphotransferase, EC 2.7.1.1, 2.7.1.8
   ATP + GLUM => ADP + D-Glucosamine phosphate  (cytosol)

3. D-Glucosamine 1-phosphate 1,6-phosphomutase, EC 5.4.2.10, 5.4.2.2
   D-Glucosamine1-phosphate <=> D-Glucosamine phosphate  (cytosol)

4. Acetyl-CoA:D-glucosamine-1-phosphate N-acetyltransferase, EC 2.3.1.157, 2.3.1.4
   Acetyl-CoA + D-Glucosamine1-phosphate => CoA + H+ + N-Acetyl-D-glucosamine1-phosphate  (cytosol)

5. UTP:N-acetyl-alpha-D-glucosamine-1-phosphate uridylyltransferase, EC 2.7.7.23
   UTP + N-Acetyl-D-glucosamine1-phosphate <=> PPi + UDP-N-acetylglucosamine  (cytosol)

6. UDP-N-acetyl-D-glucosamine 2-epimerase, EC 5.1.3.14
   UDP-N-acetylglucosamine <=> UDP-N-acetyl-D-mannosamine  (cytosol)

7. rxn01953, EC 3.1.4.-, 5.1.3.14
   H2O + UDP-N-acetyl-D-mannosamine => UDP + N-Acetyl-D-mannosamine  (cytosol)

8. Phosphoenolpyruvate:UDP-N-acetyl-D-glucosamine, EC 2.5.1.7
   UDP-N-acetylglucosamine + Phosphoenolpyruvate <=> Phosphate + H+ + UDP-N-acetylglucosamine enolpyruvate  (cytosol)

9. UDP-N-acetylmuramate:NADP+ oxidoreductase, EC 1.1.1.158
   NADH + H+ + UDP-N-acetylglucosamine enolpyruvate => NAD + UDP-MurNAc  (cytosol)

10. UDP-N-acetylmuramate:NADP+ oxidoreductase, EC 1.1.1.158
   NADPH + H+ + UDP-N-acetylglucosamine enolpyruvate => NADP + UDP-MurNAc  (cytosol)

11. rxn07476, EC 2.7.8.-
   Undecaprenylphosphate + UDP-L-Ara4FN <=> UDP + Undecaprenyl phosphate alpha-L-Ara4FN  (cytosol)

12. Protein-N(pai)-phosphohistidine:sugar N(pai)-phosphotransferase, EC 2.7.1.69
   N-Acetylmuramate + Protein N-pros-phosphohistidine <=> Protein histidine + MurNAc 6-phosphate  (cytosol)

13. N-acetylmuramate 6-phosphate hydrolase, EC 4.2.1.126
   H2O + MurNAc 6-phosphate => D-Lactate + N-Acetyl-D-glucosamine 6-phosphate  (cytosol)

14. N-Acetyl-D-glucosamine-6-phosphate amidohydrolase, EC 3.5.1.25
   H2O + N-Acetyl-D-glucosamine 6-phosphate => Acetate + D-Glucosamine phosphate  (cytosol)

15. N-Acetyl-D-glucosamine 6-phosphate 2-epimerase, EC 5.1.3.9
   N-Acetyl-D-glucosamine 6-phosphate <=> N-Acetylmannosamine 6-phosphate  (cytosol)